Glutathione metabolism in Azospirillum lipoferum 4B
Subsystem of KBase model GCF_000283655.1, a genome-scale metabolic model of Azospirillum lipoferum 4B. It holds 6 reactions and 12 genes.
The model file names no subsystems; reactions are grouped by the subsystem or pathway that their identifiers have in BiGG, VMH, KEGG or MetaCyc, so a group may be only a fragment of its pathway.

reaction | equation | compartment | EC | gene rule | PMID
gamma-L-Glutamyl-L-cysteine:glycine ligase (ADP-forming) | ATP + Glycine + gamma-Glutamylcysteine => ADP + Phosphate + GSH + H+ | cytosol | 6.3.2.3 | AZOLI_RS13665 | -
Glutathione:hydrogen-peroxide oxidoreductase | H2O2 + 2 GSH => 2 H2O + Oxidized glutathione | cytosol | 1.11.1.9 | AZOLI_RS13725 | -
glutathione:NADP+ oxidoreductase | NADP + 2 GSH <=> NADPH + H+ + Oxidized glutathione | cytosol | 1.6.4.2, 1.8.1.7 | AZOLI_RS15945 | -
glutathione gamma-glutamylaminopeptidase | H2O + GSH <=> L-Glutamate + Cys-Gly | cytosol | 2.3.2.2, 3.4.19.13 | AZOLI_RS10670 and AZOLI_RS26140 | -
L-Glutamate:L-cysteine gamma-ligase (ADP-forming) | ATP + L-Glutamate + L-Cysteine => ADP + Phosphate + H+ + gamma-Glutamylcysteine | cytosol | 6.3.2.2 | AZOLI_RS02880 | -
L-cysteinylglycine dipeptidase | H2O + Cys-Gly <=> Glycine + L-Cysteine | cytosol | 3.4.11.1, 3.4.11.2, 3.4.11.23 | (AZOLI_RS05130 and AZOLI_RS00950) or AZOLI_RS08305 or AZOLI_RS17360 or AZOLI_RS19575 or AZOLI_RS12620 or AZOLI_RS19575 | -